One subsystem of 84112.3 (emmamglass/PATHGENN), a genome-scale metabolic model of Eggerthella lenta: 3 reactions and 1 gene.
The model file names no subsystems; reactions are grouped by the subsystem or pathway that their identifiers have in BiGG, VMH, KEGG or MetaCyc, so a group may be only a fragment of its pathway.

1. (-)-Limonene,NADPH:oxygen oxidoreductase (6-hydroxylating), EC 1.14.13.48
   Limonene + NADPH + O2 + H+ => (-)-trans-Carveol + H2O + NADP  (cytosol)
   Genes: ag:AAC25032

2. Carveol Dehydrogenase, EC 1.1.1.243
   NADP + (-)-trans-Carveol <=> Carvol + NADPH + H+  (cytosol)
   Genes: ag:AAC25032

3. (-)-Limonene,NADPH:oxygen oxidoreductase (7-hydroxylating), EC 1.14.13.49
   NADPH + O2 + H+ + Limonene => Perillyl alcohol + H2O + NADP  (cytosol)
   Genes: ag:AAC25032

Subsystem: Monoterpenoid biosynthesis